AGORA 1.03 Bifidobacterium adolescentis ATCC 15703: Fatty acid oxidation
Organism: Bifidobacterium adolescentis ATCC 15703
6 reactions.

reaction | equation | compartment | EC | gene rule | PMID
ACACT2r: acetyl-CoA C-acyltransferase (butanoyl-CoA) (r) | Acetyl-CoA + Butanoyl-CoA <-> 3-Oxohexanoyl-CoA + CoA | cytosol | 2.3.1.16, 2.3.1.9 | - | -
ACACT3r: acetyl-CoA C-acyltransferase (hexanoyl-CoA) (r) | Acetyl-CoA + Hexanoyl-CoA (n-C6:0CoA) <-> 3-Oxooctanoyl-CoA + CoA | cytosol | 2.3.1.9 | - | -
ACACT4r: acetyl-CoA C-acyltransferase (octanoyl-CoA) (r) | Acetyl-CoA + Octanoyl-CoA (n-C8:0CoA) <-> 3-Oxodecanoyl-CoA + CoA | cytosol | 2.3.1.16, 2.3.1.9 | - | -
ACACT5r: acetyl-CoA C-acyltransferase (decanoyl-CoA) (r) | Acetyl-CoA + Decanoyl-CoA (n-C10:0CoA) <-> 3-Oxododecanoyl-CoA + CoA | cytosol | 2.3.1.9 | - | -
ACOATA: Acetyl Coenzyme A Acp Transacylase | acyl carrier protein + Acetyl-CoA <-> Acetyl-ACP + CoA | cytosol | 2.3.1.-, 2.3.1.179, 2.3.1.180 | - | -
MCOATA: Malonyl Coenzyme A-Acp Transacylase | acyl carrier protein + Malonyl-CoA <-> CoA + Malonyl-[acyl-carrier protein] | cytosol | 2.3.1.-, 2.3.1.0, 2.3.1.39 | - | -